Fatty acid biosynthesis in Saccharomyces cerevisiae S288C
Subsystem of OptFlux repository model yeast_7.6, a genome-scale metabolic model of Saccharomyces cerevisiae S288C. It holds 5 reactions and 6 genes.
The model file names no subsystems; reactions are grouped by the subsystem or pathway that their identifiers have in BiGG, VMH, KEGG or MetaCyc, so a group may be only a fragment of its pathway.

reaction | equation | compartment | EC | gene rule | PMID
acetyl-CoA ACP transacylase | acetyl-CoA + ACP1 <-> acetyl-ACP + coenzyme A | mitochondrion | - | ACP1 | 15387819
acetyl-Coa carboxylase | acetyl-CoA + ATP + bicarbonate -> ADP + H+ + malonyl-CoA + phosphate | mitochondrion | - | HFA1 | 14761959
malonyl-CoA-ACP transacylase | malonyl-CoA + ACP1 <-> carboxyacetyl-ACP + coenzyme A | mitochondrion | - | ACP1 and MCT1 | 15387819
acetyl-CoA carboxylase, reaction | acetyl-CoA + ATP + bicarbonate -> ADP + H+ + malonyl-CoA + phosphate | cytoplasm | - | BPL1 and ACC1 | -
fatty-acid--CoA ligase (hexadecanoate) | ATP + coenzyme A + palmitate <-> AMP + diphosphate + palmitoyl-CoA | peroxisome | - | FAA2 | -

Genes: ACP1, HFA1, BPL1, ACC1, FAA2, MCT1